AGORA2 Citrobacter sp A1: Tetrahydrobiopterin metabolism
Organism: Citrobacter sp A1
3 reactions and 2 genes.

reaction | equation | compartment | EC | gene rule | PMID
DHPR: 6, 7-Dihydropteridine Reductase | 6,7-dihydrobiopterin + H+ + NADH → NAD+ + 5,6,7,8-tetrahydrobiopterin | cytosol | 1.5.1.34 | WYG_RS22665 | -
GTPCI: GTP Cyclohydrolase I | GTP + H2O → 7,8-dihydroneopterin 3-triphosphate(4-) + Formate + H+ | cytosol | 3.5.4.16 | WYG_RS06585 | -
r0398: NADPH:6, 7-Dihydropteridine Oxidoreductase Ec:1.5.1.34 | 6,7-dihydrobiopterin + H+ + NADPH → NADP+ + 5,6,7,8-tetrahydrobiopterin | cytosol | - | WYG_RS22665 | -

Genes: WYG_RS22665, WYG_RS06585